Reactions with no subsystem in Pseudomonas aeruginosa (strain LESB58) (part 6 of 7)
Subsystem of Path2Models BMID000000141243, a genome-scale metabolic model of Pseudomonas aeruginosa (strain LESB58). It holds 965 reactions and 770 genes.

680. MNXR61446_i, EC 1.1.2.5
   2 H(+) + 2 a reduced cytochrome c-553 + pyruvate <=> 2 an oxidized cytochrome c-553 + (R)-lactate  (intracellular)
   Genes: MetaCyc_GHJW_4442_MONOMER

681. 3-mercaptopyruvate:cyanide sulfurtransferase (MNXR3449_i), EC 2.8.1.2
   H(+) + pyruvate + isothiocyanic acid <=> H(+) + 3-mercaptopyruvate + hydrogen cyanide  (intracellular)
   Genes: MetaCyc_GHJW_4069_MONOMER

682. MNXR63102_i, EC 3.2.1.21
   H2O + (R)-4-hydroxymandelonitrile beta-D-glucoside <=> beta-D-glucose + hydrogen cyanide + 4-hydroxybenzaldehyde  (intracellular)
   Genes: MetaCyc_GHJW_3652_MONOMER

683. MNXR39733_i
   beta-D-glucose + alpha-maltoheptaose <=> alpha-maltohexaose + beta-maltose  (intracellular)
   Genes: MetaCyc_GHJW_3206_MONOMER

684. MNXR61672_i, EC 3.2.1.1
   starch + H2O <=> glucose + beta-maltose  (intracellular)
   Genes: MetaCyc_GHJW_3218_MONOMER

685. MNXR62565_i, EC 3.2.1.-
   starch + H2O <=> D-glucopyranose + linear maltodextrin + beta-maltose  (intracellular)
   Genes: MetaCyc_GHJW_3218_MONOMER

686. 1,4-alpha-D-Glucan:orthophosphate alpha-D-glucosyltransferase (MNXR59286_i), EC 2.4.1.1
   linear maltodextrin + phosphate <=> linear maltodextrin + alpha-D-glucose 1-phosphate(2-)  (intracellular)
   Genes: MetaCyc_GHJW_3225_MONOMER

687. MNXR61690_i, EC 3.2.1.141
   alpha,alpha-trehalose + linear maltodextrin <=> a maltooligosyl-trehalose  (intracellular)
   Genes: MetaCyc_GHJW_3218_MONOMER

688. MNXR61837_i, EC 5.4.99.15
   linear maltodextrin <=> a maltooligosyl-trehalose  (intracellular)
   Genes: MetaCyc_GHJW_3207_MONOMER

689. MNXR62566_i, EC 2.4.1.25
   linear maltodextrin + alpha-D-glucose <=> linear maltodextrin + beta-maltose  (intracellular)
   Genes: MetaCyc_GHJW_3206_MONOMER

690. MNXR63227_i, EC 3.2.1.68
   H2O + glycogen <=> linear maltodextrin  (intracellular)
   Genes: MetaCyc_GHJW_3209_MONOMER

691. MNXR36980_i, EC 5.4.99.16
   alpha,alpha-trehalose <=> beta-maltose  (intracellular)
   Genes: MetaCyc_GHJW_3217_MONOMER

692. MNXR39730_i, EC 2.4.1.25
   beta-D-glucose + alpha-maltotetraose <=> alpha-maltotriose + beta-maltose  (intracellular)
   Genes: MetaCyc_GHJW_3206_MONOMER

693. MNXR39720_i, EC 3.2.1.20
   H2O + alpha-maltotriose <=> beta-maltose + alpha-D-glucose  (intracellular)

694. MNXR63885_i, EC 2.4.1.1
   phosphate + alpha-D-glucose <=> alpha-D-glucose 1-phosphate(2-) + alpha-D-glucose  (intracellular)
   Genes: MetaCyc_GHJW_3225_MONOMER

695. MNXR61734_i, EC 3.2.1.1, 3.2.1.98
   H2O + alpha-D-glucose <=> alpha-maltohexaose + alpha-D-glucose  (intracellular)
   Genes: MetaCyc_GHJW_3218_MONOMER

696. MNXR61869_i, EC 3.2.1.1
   H2O + alpha-D-glucose <=> alpha-maltopentaose + alpha-D-glucose  (intracellular)
   Genes: MetaCyc_GHJW_3218_MONOMER

697. alpha,alpha-trehalose:phosphate alpha-D-glucosyltransferase (MNXR33869_i), EC 2.4.1.231
   alpha,alpha-trehalose + phosphate <=> alpha-D-glucose 1-phosphate(2-) + alpha-D-glucose  (intracellular)
   Genes: MetaCyc_GHJW_3217_MONOMER

698. MNXR22483_i, EC 2.4.1.25
   a long-linear glucan + alpha-D-glucose <=> a short glucan  (intracellular)
   Genes: MetaCyc_GHJW_3206_MONOMER

699. MNXR22480_i, EC 3.2.1.1
   H2O + a long-linear glucan <=> a short glucan  (intracellular)
   Genes: MetaCyc_GHJW_3218_MONOMER

700. MNXR61972_i, EC 2.4.1.21
   ADP + alpha-D-glucose <=> ADP-D-glucose + alpha-D-glucose  (intracellular)
   Genes: MetaCyc_GHJW_3204_MONOMER

701. MNXR13851_i, EC 3.2.1.28
   beta-D-glucose + alpha-D-glucose <=> alpha,alpha-trehalose + H2O  (intracellular)
   Genes: MetaCyc_GHJW_2923_MONOMER

702. MNXR63785_i
   H(+) + UDP + alpha,alpha-trehalose <=> D-glucopyranose + UDP-D-glucose(2-)  (intracellular)
   Genes: MetaCyc_GHJW_3217_MONOMER

703. MNXR62592_i, EC 2.4.1.25
   alpha-maltotriose + glucan <=> D-glucopyranose + glucan  (intracellular)
   Genes: MetaCyc_GHJW_3206_MONOMER

704. D-Glucose-1-phosphate phosphohydrolase (MNXR33042_i), EC 3.1.3.10
   H2O + alpha-D-glucose 1-phosphate(2-) <=> D-glucopyranose + phosphate  (intracellular)

705. MNXR63367_i, EC 2.4.1.11
   a glucosylated glycogenin + UDP <=> a glucosylated glycogenin + UDP-D-glucose(2-)  (intracellular)
   Genes: MetaCyc_GHJW_3204_MONOMER

706. MNXR63881_i, EC 2.4.1.58
   H(+) + UDP + galactosyl-(glucosyl)3-(heptosyl)3-Kdo2-lipid A-bisphosphate <=> UDP-D-glucose(2-) + galactosyl-(glucosyl)2-(heptosyl)3-Kdo2-lipid A-bisphosphate  (intracellular)

707. MNXR63880_i, EC 2.4.1.73
   H(+) + UDP + galactosyl-(glucosyl)2-(heptosyl)3-Kdo2-lipid A-bisphosphate <=> UDP-D-glucose(2-) + galactosyl-glucosyl-(heptosyl)3-Kdo2-lipid A-bisphosphate  (intracellular)

708. MNXR63879_i, EC 2.4.1.44
   H(+) + UDP + galactosyl-glucosyl-(heptosyl)3-Kdo2-lipid A-bisphosphate <=> UDP-alpha-D-galactose + glucosyl-(heptosyl)3-Kdo2-lipid A-bisphosphate  (intracellular)

709. MNXR37957_i, EC 2.7.1.-
   H(+) + ADP + glucosyl-(heptosyl)3-Kdo2-lipid A-bisphosphate <=> ATP + glucosyl-(heptosyl)3-Kdo2-lipid A-phosphate  (intracellular)

710. MNXR37956_i, EC 2.4.-.-
   H(+) + ADP + glucosyl-(heptosyl)3-Kdo2-lipid A-phosphate <=> ADP-L-glycero-beta-D-manno-heptose + glucosyl-(heptosyl)2-Kdo2-lipid A-phosphate  (intracellular)

711. MNXR37955_i, EC 2.7.1.-
   H(+) + ADP + glucosyl-(heptosyl)2-Kdo2-lipid A-phosphate <=> ATP + glucosyl-(heptosyl)2-Kdo2-lipid A  (intracellular)
   Genes: MetaCyc_GHJW_5487_MONOMER

712. MNXR63878_i, EC 2.4.1.-
   H(+) + UDP + glucosyl-(heptosyl)2-Kdo2-lipid A <=> UDP-D-glucose(2-) + (heptosyl)2-Kdo2-lipid A  (intracellular)
   Genes: MetaCyc_GHJW_5488_MONOMER

713. MNXR37951_i, EC 2.-.-.-
   H(+) + ADP + (heptosyl)2-Kdo2-lipid A <=> ADP-L-glycero-beta-D-manno-heptose + heptosyl-Kdo2-lipid A  (intracellular)
   Genes: MetaCyc_GHJW_5490_MONOMER

714. MNXR37953_i, EC 2.4.-.-
   2 H(+) + ADP-L-glycero-beta-D-manno-heptose + Kdo2-lipid A(6-) <=> ADP + heptosyl-Kdo2-lipid A  (intracellular)
   Genes: MetaCyc_GHJW_5489_MONOMER

715. MNXR24189_i
   H(+) + heptosyl-Kdo2-lipid IVA + ADP <=> (KDO)2-lipid IVA + ADP-L-glycero-beta-D-manno-heptose  (intracellular)
   Genes: MetaCyc_GHJW_5489_MONOMER

716. MNXR37961_i, EC 2.4.-.-
   H(+) + ADP + lipid A-core <=> ADP-L-glycero-beta-D-manno-heptose + galactosyl-(glucosyl)3-(heptosyl)3-Kdo2-lipid A-bisphosphate  (intracellular)

717. MNXR37145_i, EC 2.4.1.1
   alpha-maltotetraose + alpha-D-glucose 1-phosphate(2-) <=> glycogen + phosphate  (intracellular)
   Genes: MetaCyc_GHJW_3225_MONOMER

718. MNXR61973_i, EC 2.4.1.1
   limit dextrin + alpha-D-glucose 1-phosphate(2-) <=> glycogen + phosphate  (intracellular)
   Genes: MetaCyc_GHJW_3225_MONOMER

719. MNXR39737_i, EC 2.4.1.1
   alpha-maltotriose + alpha-D-glucose 1-phosphate(2-) <=> alpha-maltotetraose + phosphate  (intracellular)
   Genes: MetaCyc_GHJW_3225_MONOMER

720. MNXR63884_i, EC 3.2.1.33
   H2O + limit dextrin <=> alpha-maltotetraose + a debranched limit dextrin  (intracellular)
   Genes: MetaCyc_GHJW_3209_MONOMER

721. MNXR37839_i, EC 2.4.1.1
   alpha-D-glucose 1-phosphate(2-) <=> a debranched limit dextrin + phosphate  (intracellular)
   Genes: MetaCyc_GHJW_3225_MONOMER

722. MNXR19762_i, EC 3.2.1.33
   beta-D-glucose + a debranched limit dextrin <=> a limit dextrin with short branches + H2O  (intracellular)

723. MNXR63669_i, EC 2.4.1.25
   limit dextrin <=> a limit dextrin with short branches  (intracellular)
   Genes: MetaCyc_GHJW_3206_MONOMER

724. MNXR37560_i, EC 2.4.1.1
   a linear malto-oligosaccharide + phosphate <=> a linear malto-oligosaccharide + alpha-D-glucose 1-phosphate(2-)  (intracellular)
   Genes: MetaCyc_GHJW_3225_MONOMER

725. MNXR37629_i, EC 2.4.1.1
   a long-linear glucan + phosphate <=> a long-linear glucan + alpha-D-glucose 1-phosphate(2-)  (intracellular)
   Genes: MetaCyc_GHJW_3225_MONOMER

726. MNXR37313_i
   beta-D-glucose 1-phosphate(2-) <=> alpha-D-glucose 1-phosphate(2-)  (intracellular)

727. MNXR19791_i, EC 3.2.1.74
   beta-D-glucose + a 1,4-β-D-glucan <=> a 1,4-β-D-glucan  (intracellular)
   Genes: MetaCyc_GHJW_3652_MONOMER

728. MNXR63104_i, EC 3.2.1.21
   H2O + neolinustatin <=> beta-D-glucose + lotaustralin  (intracellular)
   Genes: MetaCyc_GHJW_3652_MONOMER

729. MNXR23025_i, EC 3.2.1.21
   H2O + cis-beta-D-glucosyl-2-hydroxycinnamate <=> beta-D-glucose + cis-2-coumarate  (intracellular)
   Genes: MetaCyc_GHJW_3652_MONOMER

730. cellobiose glucohydrolase (MNXR10073_i), EC 3.2.1.108, 3.2.1.21, 3.2.1.74
   2 beta-D-glucose <=> beta-cellobiose + H2O  (intracellular)
   Genes: MetaCyc_GHJW_3652_MONOMER

731. MNXR63103_i, EC 3.2.1.21
   H2O + linustatin <=> beta-D-glucose + linamarin  (intracellular)
   Genes: MetaCyc_GHJW_3652_MONOMER

732. MNXR49061_i, EC 3.2.1.21
   beta-D-glucose + a non glucosylated glucose acceptor <=> beta-D-glucoside + H2O  (intracellular)
   Genes: MetaCyc_GHJW_3652_MONOMER

733. MNXR22557_i
   pyruvate + hydroxylamine <=> H2O + pyruvate oxime  (intracellular)

734. MNXR61613_i, EC 2.7.3.9
   pyruvate + 3'-phospho-L-histidine <=> a [protein]-L-histidine + phosphoenolpyruvate  (intracellular)
   Genes: MetaCyc_GHJW_335_MONOMER

735. MNXR19579_i, EC 2.7.13.3
   H(+) + a protein N-phospho-L-histidine + ADP <=> ATP + a [protein]-L-histidine  (intracellular)
   Genes: MetaCyc_GHJW_3233_MONOMER

736. Deoxynucleoside triphosphate:DNA deoxynucleotidyltransferase (MNXR59141_i), EC 2.7.7.31, 2.7.7.49, 2.7.7.7
   2'-deoxyribonucleoside triphosphate + DNA <=> diphosphate(3-) + DNA  (intracellular)
   Genes: MetaCyc_GHJW_2_MONOMER or MetaCyc_GHJW_1001_MONOMER or MetaCyc_GHJW_1157_MONOMER or MetaCyc_GHJW_1412_MONOMER or MetaCyc_GHJW_1858_MONOMER or MetaCyc_GHJW_2133_MONOMER or MetaCyc_GHJW_3480_MONOMER or MetaCyc_GHJW_3554_MONOMER or MetaCyc_GHJW_3845_MONOMER or MetaCyc_GHJW_4446_MONOMER or MetaCyc_GHJW_5985_MONOMER

737. MNXR61647_i, EC 3.1.21.7
   H2O + DNA <=> a 5'-phospho terminated DNA + a 3'-hydroxy terminated DNA  (intracellular)
   Genes: MetaCyc_GHJW_1487_MONOMER or MetaCyc_GHJW_2135_MONOMER

738. MNXR36846_i, EC 3.1.11.2
   DNA <=> DNA + a nucleoside monophosphate  (intracellular)
   Genes: MetaCyc_GHJW_2792_MONOMER

739. MNXR61670_i, EC 3.1.4.1
   H2O + oligonucleotide <=> a nucleoside monophosphate + oligonucleotide  (intracellular)
   Genes: MetaCyc_GHJW_4759_MONOMER

740. MNXR61634_i, EC 3.1.11.1
   H2O + DNA <=> DNA + a nucleoside monophosphate  (intracellular)
   Genes: MetaCyc_GHJW_4759_MONOMER

741. MNXR61655_i, EC 3.1.26.4
   H2O + a RNA-DNA hybrid <=> DNA + a nucleoside monophosphate  (intracellular)
   Genes: MetaCyc_GHJW_1410_MONOMER or MetaCyc_GHJW_3555_MONOMER

742. MNXR61738_i, EC 3.2.2.21
   DNA + an alkylated nucleobase <=> an alkylated DNA + H2O  (intracellular)
   Genes: MetaCyc_GHJW_981_MONOMER or MetaCyc_GHJW_3689_MONOMER

743. MNXR36914_i, EC 3.2.2.23
   DNA + 2,6-diamino-5-formamido-4-hydroxypyrimidine <=> a DNA containing ring-opened 7-methylguanine + H2O  (intracellular)
   Genes: MetaCyc_GHJW_355_MONOMER

744. MNXR62726_i, EC 6.2.1.3
   diphosphate(3-) + AMP + eicosapentaenoyl-CoA <=> CoA + all-cis-5,8,11,14,17-icosapentaenoate + ATP  (intracellular)
   Genes: MetaCyc_GHJW_743_MONOMER or MetaCyc_GHJW_1068_MONOMER or MetaCyc_GHJW_1787_MONOMER or MetaCyc_GHJW_1788_MONOMER or MetaCyc_GHJW_2202_MONOMER or MetaCyc_GHJW_2625_MONOMER or MetaCyc_GHJW_3142_MONOMER or MetaCyc_GHJW_5455_MONOMER

745. MNXR55347_i, EC 6.2.1.3
   diphosphate(3-) + AMP + α-linolenoyl-CoA <=> CoA + ATP + alpha-linolenate  (intracellular)
   Genes: MetaCyc_GHJW_743_MONOMER or MetaCyc_GHJW_1068_MONOMER or MetaCyc_GHJW_1787_MONOMER or MetaCyc_GHJW_1788_MONOMER or MetaCyc_GHJW_2202_MONOMER or MetaCyc_GHJW_2625_MONOMER or MetaCyc_GHJW_3142_MONOMER or MetaCyc_GHJW_5455_MONOMER

746. MNXR22341_i, EC 6.2.1.3
   diphosphate(3-) + AMP + 3-[(3aS,4S,7aS)-7a-methyl-1,5-dioxo-octahydro-1H-inden-4-yl]propanoyl-CoA <=> CoA + ATP + 9,17-dioxo-1,2,3,4,10,19-hexanorandrostan-5-oate  (intracellular)
   Genes: MetaCyc_GHJW_743_MONOMER or MetaCyc_GHJW_1068_MONOMER or MetaCyc_GHJW_1787_MONOMER or MetaCyc_GHJW_1788_MONOMER or MetaCyc_GHJW_2202_MONOMER or MetaCyc_GHJW_2625_MONOMER or MetaCyc_GHJW_3142_MONOMER or MetaCyc_GHJW_5455_MONOMER

747. MNXR64141_i, EC 6.2.1.-
   diphosphate(3-) + AMP + a 3-methyl-branched 2,3,4-saturated fatty acyl-CoA <=> CoA + ATP + a 3-methyl-branched 2,3,4-saturated fatty acid  (intracellular)
   Genes: MetaCyc_GHJW_743_MONOMER or MetaCyc_GHJW_1068_MONOMER or MetaCyc_GHJW_1787_MONOMER or MetaCyc_GHJW_1788_MONOMER or MetaCyc_GHJW_2202_MONOMER or MetaCyc_GHJW_2625_MONOMER or MetaCyc_GHJW_3142_MONOMER or MetaCyc_GHJW_5455_MONOMER

748. MNXR2015_i, EC 6.2.1.3
   diphosphate(3-) + AMP + linoleoyl-CoA(4-) <=> CoA + linoleate + ATP  (intracellular)
   Genes: MetaCyc_GHJW_743_MONOMER or MetaCyc_GHJW_1068_MONOMER or MetaCyc_GHJW_1787_MONOMER or MetaCyc_GHJW_1788_MONOMER or MetaCyc_GHJW_2202_MONOMER or MetaCyc_GHJW_2625_MONOMER or MetaCyc_GHJW_3142_MONOMER or MetaCyc_GHJW_5455_MONOMER

749. RXN66-483
   a 2-methyl branched 2,3,4-saturated fatty acid: + CoA + ATP <=> a 2-methyl branched 2,3,4-saturated fatty acyl-CoA: + diphosphate(3-) + AMP  (intracellular)
   Genes: MetaCyc_GHJW_743_MONOMER or MetaCyc_GHJW_1068_MONOMER or MetaCyc_GHJW_1787_MONOMER or MetaCyc_GHJW_1788_MONOMER or MetaCyc_GHJW_2202_MONOMER or MetaCyc_GHJW_2625_MONOMER or MetaCyc_GHJW_3142_MONOMER or MetaCyc_GHJW_5455_MONOMER

750. MNXR63935_i, EC 2.5.1.75
   Dimethylallyl diphosphate + polynucleotide <=> diphosphate(3-) + a tRNA containing N6-dimethylallyladenosine  (intracellular)
   Genes: MetaCyc_GHJW_5420_MONOMER

751. 8-oxo-dGTP diphosphohydrolase (MNXR57617_i), EC 3.6.1.55
   H(+) + H2O + 8-oxo-dGTP <=> 2 H(+) + diphosphate(3-) + 8-oxo-dGMP  (intracellular)
   Genes: MetaCyc_GHJW_1911_MONOMER

752. MNXR55232_i
   2-Amino-4-hydroxy-6-hydroxymethyl-7,8-dihydropteridine diphosphate + 4-(β-D-ribofuranosyl)aminobenzene-5'-phosphate <=> 2 H(+) + diphosphate(3-) + 7,8-H2pterin-6-yl-methyl-4-(β-D-ribofuranosyl)aminobenzene 5'-phosphate  (intracellular)
   Genes: MetaCyc_GHJW_5220_MONOMER

753. MNXR62071_i, EC 2.7.7.19
   ATP + messenger RNA <=> diphosphate(3-) + messenger RNA  (intracellular)
   Genes: MetaCyc_GHJW_5195_MONOMER

754. MNXR20777_i, EC 6.5.1.4
   diphosphate(3-) + Cyclic-Phosphate-Terminated-RNAs + AMP <=> 3-Prime-Phosphate-Terminated-RNAs + ATP  (intracellular)
   Genes: MetaCyc_GHJW_5040_MONOMER

755. MNXR14612_i, EC 2.7.7.48, 2.7.7.6
   diphosphate(3-) + RNA <=> RNA + ribonucleoside triphosphate  (intracellular)
   Genes: MetaCyc_GHJW_672_MONOMER or MetaCyc_GHJW_673_MONOMER or MetaCyc_GHJW_703_MONOMER

756. MNXR61660_i, EC 3.1.27.1, 3.1.27.5
   RNA + H2O <=> a 3' phosphooligonucleotide + nucleoside 3'-phosphate  (intracellular)
   Genes: MetaCyc_GHJW_1523_MONOMER or MetaCyc_GHJW_4417_MONOMER

757. Nucleoside-2',3'-cyclic-phosphate 3'-nucleotidohydrolase (MNXR56468_i), EC 3.1.4.16
   H2O + a nucleoside 2',3'-cyclic phosphate <=> H(+) + nucleoside 3'-phosphate  (intracellular)
   Genes: MetaCyc_GHJW_584_MONOMER

758. MNXR17217_i, EC 2.7.7.56, 2.7.7.8
   RNA + ribonucleoside diphosphate <=> RNA + phosphate  (intracellular)
   Genes: MetaCyc_GHJW_5208_MONOMER or MetaCyc_GHJW_584_MONOMER or MetaCyc_GHJW_5820_MONOMER

759. ATP:nucleoside-diphosphate phosphotransferase (MNXR8314_i), EC 2.7.4.6
   H(+) + ATP + ribonucleoside diphosphate <=> ribonucleoside triphosphate + ADP  (intracellular)
   Genes: MetaCyc_GHJW_1183_MONOMER

760. diphosphate phosphohydrolase (MNXR4373_i), EC 3.6.1.1
   H(+) + 2 phosphate <=> diphosphate(3-) + H2O  (intracellular)
   Genes: MetaCyc_GHJW_960_MONOMER

761. MNXR20176_i, EC 6.3.4.15
   a biotinylated [BCCP monomer] + diphosphate(3-) + AMP <=> a [biotin-carboxyl-carrier protein monomer] + ATP + biotin  (intracellular)
   Genes: MetaCyc_GHJW_656_MONOMER

762. Biotin:apo-[propionyl-CoA:carbon-dioxide ligase (ADP-forming)] (MNXR20056_i), EC 6.3.4.10
   diphosphate(3-) + AMP + [propionyl-CoA:carbon-dioxide ligase (ADP-forming)] <=> apo-[propionyl-CoA:carbon-dioxide ligase (ADP-forming)] + ATP + biotin  (intracellular)
   Genes: MetaCyc_GHJW_656_MONOMER

763. Biotin:apo[methylmalonyl-CoA:pyruvate carboxyltransferase] ligase (AMP-forming) (MNXR56456_i), EC 6.3.4.11, 6.3.4.9
   ATP + biotin + a calmodulin L-lysine <=> diphosphate(3-) + AMP + [3-methylcrotonoyl-CoA:carbon-dioxide ligase(ADP-forming)]  (intracellular)
   Genes: MetaCyc_GHJW_656_MONOMER

764. MNXR20058_i, EC 6.3.4.9
   diphosphate(3-) + AMP + [methylmalonyl-CoA:pyruvate carboxytransferase] <=> a apo-[methylmalonyl-CoA:pyruvate carboxytransferase] + ATP + biotin  (intracellular)
   Genes: MetaCyc_GHJW_656_MONOMER

765. MNXR62135_i, EC 2.9.1.2
   selenophosphate + O-phospho-L-seryl-tRNA(Sec) <=> diphosphate(3-) + H2O + L-selenocysteinyl-tRNA(Sec)  (intracellular)
   Genes: MetaCyc_GHJW_5279_MONOMER

766. MNXR24017_i, EC 2.7.7.73
   diphosphate(3-) + a carboxy-adenylated-[ThiS sulfur-carrier protein] <=> a ThiS sulfur-carrier protein + ATP  (intracellular)

767. MNXR24802_i, EC 2.8.1.10
   2-iminoacetate + 1-deoxy-D-xylulose 5-phosphate(2-) + a thiocarboxy-adenylated-[ThiS-Protein] <=> a ThiS sulfur-carrier protein + 2 H2O + (R,Z)- 2-(2-carboxy-4-methylthiazol-5(2H)-ylidene)ethyl phosphate  (intracellular)
   Genes: MetaCyc_GHJW_379_MONOMER

768. MNXR63932_i, EC 2.7.7.41
   H(+) + a 1,2-diacylglycerol-3-phosphate + CTP(3-) <=> diphosphate(3-) + a CDP-2,3,4-saturated-diacylglycerol  (intracellular)
   Genes: MetaCyc_GHJW_1401_MONOMER or MetaCyc_GHJW_2801_MONOMER

769. MNXR20784_i, EC 6.3.4.5
   H(+) + canavaninosuccinate + diphosphate(3-) + AMP <=> O-ureidohomoserine + ATP + L-aspartate(1-)  (intracellular)
   Genes: MetaCyc_GHJW_1526_MONOMER

770. MNXR23556_i, EC 2.1.3.-
   carbamoyl phosphate(2-) + L-canaline <=> O-ureidohomoserine + phosphate  (intracellular)
   Genes: MetaCyc_GHJW_1514_MONOMER or MetaCyc_GHJW_5654_MONOMER

771. MNXR55084_i, EC 1.4.3.-, 1.4.3.16
   H(+) + succinate(2-) + Iminoaspartate <=> L-aspartate(1-) + fumarate(2-)  (intracellular)
   Genes: MetaCyc_GHJW_4641_MONOMER

772. MNXR22505_i, EC 4.3.2.1
   L-canavanine + fumarate(2-) <=> canavaninosuccinate  (intracellular)
   Genes: MetaCyc_GHJW_5748_MONOMER

773. MNXR63945_i, EC 3.1.7.2
   H(+) + diphosphate(3-) + GTP <=> H(+) + guanosine 3'-diphosphate 5'-triphosphate + H2O  (intracellular)
   Genes: MetaCyc_GHJW_5824_MONOMER

774. MNXR24126_i
   diphosphate(3-) + AMP + a tRNA 2-thiouridine34 + a [TusE sulfur carrier protein]-L-cysteine <=> a tRNA uridine34 + a [TusE sulfur carrier protein]-S-sulfanylcysteine + ATP  (intracellular)
   Genes: MetaCyc_GHJW_2515_MONOMER

775. MNXR24114_i, EC 2.7.7.63
   H(+) + an apo glycine-cleavage complex H protein + lipoate + ATP <=> diphosphate(3-) + AMP + a [glycine-cleavage complex H protein] N6-lipoyl-L-lysine  (intracellular)
   Genes: MetaCyc_GHJW_4731_MONOMER

776. MNXR62752_i, EC 2.3.1.200
   a [lipoyl-carrier protein] N6-lipoyl-L-lysine + glycine cleavage system lipoyl carrier <=> a [glycine-cleavage complex H protein] N6-lipoyl-L-lysine + lipoylprotein  (intracellular)

777. MNXR62758_i, EC 2.7.7.63
   AMP + a [glycine-cleavage complex H protein] N6-lipoyl-L-lysine <=> an apo glycine-cleavage complex H protein + lipoyl-AMP(1-)  (intracellular)
   Genes: MetaCyc_GHJW_4731_MONOMER

778. MNXR63595_i, EC 2.7.7.63
   AMP + a [lipoyl-carrier protein] N6-lipoyl-L-lysine <=> lipoyl-AMP(1-) + lipoylprotein  (intracellular)
   Genes: MetaCyc_GHJW_4731_MONOMER

779. MNXR62751_i, EC 3.5.1.-
   H2O + a [lipoyl-carrier protein] N6-lipoyl-L-lysine <=> lipoate + lipoylprotein  (intracellular)

780. MNXR64146_i, EC 6.2.1.-
   diphosphate(3-) + AMP + a (R)-2-hydroxy straight chain 2,3,4-saturated fatty acyl CoA <=> CoA + ATP + a (R)-2-hydroxy straight chain 2,3,4-saturated fatty acid  (intracellular)

781. MNXR23630_i, EC 2.7.7.66
   diphosphate(3-) + a malonate decarboxylase holo-[acyl-carrier-protein] <=> a malonate decarboxylase apo-[acyl-carrier protein] + 2'-(5''-triphosphoribosyl)-3'-dephospho-CoA  (intracellular)
   Genes: MetaCyc_GHJW_208_MONOMER

782. ATP:3'-dephospho-CoA 5-triphosphoribosyltransferase (MNXR55961_i), EC 2.7.8.25
   adenine + 2'-(5''-triphosphoribosyl)-3'-dephospho-CoA <=> ATP + 3'-dephospho-CoA(2-)  (intracellular)
   Genes: MetaCyc_GHJW_204_MONOMER

783. MNXR9934_i, EC 3.5.4.25, 3.6.1.-, 3.6.1.19, 3.6.1.55, 3.6.1.56
   H2O + 8-oxo-GTP <=> H(+) + diphosphate(3-) + 8-oxo-GMP  (intracellular)

784. MNXR24845_i, EC 2.1.1.33
   S-adenosyl-L-homocysteine + N7-methylguanine46 in tRNA <=> guanine46 in tRNA + S-adenosyl-L-methionine  (intracellular)
   Genes: MetaCyc_GHJW_380_MONOMER

785. MNXR710_i, EC 2.1.1.163
   H(+) + S-adenosyl-L-homocysteine + menaquinol-8 <=> S-adenosyl-L-methionine + 2-demethylmenaquinol-8  (intracellular)
   Genes: MetaCyc_GHJW_5542_MONOMER

786. MNXR22864_i
   H2O + formyl-isoglutamine <=> formate + L-isoglutamine  (intracellular)

787. MNXR37985_i
   H2O + 4-deoxy-4-formamido-α-L-arabinopyranosyl ditrans,octacis-undecaprenyl phosphate <=> 4-amino-4-deoxy-alpha-L-arabinopyranosyl ditrans,octacis-undecaprenyl phosphate + formate  (intracellular)

788. MNXR63857_i, EC 2.4.2.43
   2 4-amino-4-deoxy-alpha-L-arabinopyranosyl ditrans,octacis-undecaprenyl phosphate + Kdo2-lipid A(6-) <=> (beta-L-Ara4N)2-(KDO)2-lipid A(2-) + 2 ditrans,octacis-undecaprenyl phosphate  (intracellular)
   Genes: MetaCyc_GHJW_1495_MONOMER

789. MNXR63867_i, EC 2.7.8.30
   UDP + 4-deoxy-4-formamido-α-L-arabinopyranosyl ditrans,octacis-undecaprenyl phosphate <=> UDP-4-deoxy-4-formamido-beta-L-arabinose + ditrans,octacis-undecaprenyl phosphate  (intracellular)
   Genes: MetaCyc_GHJW_1498_MONOMER

790. R09093 (MNXR18591_i)
   (6R)-5,10-methylenetetrahydrofolate + H2O <=> formaldehyde + (6S)-5,6,7,8-tetrahydrofolate  (intracellular)

791. MNXR62026_i, EC 2.1.2.9
   (6S)-5,6,7,8-tetrahydrofolate + N-formylmethionyl-tRNA(fMet) <=> 10-formyltetrahydrofolate(2-) + L-methionyl-tRNA(fMet)  (intracellular)
   Genes: MetaCyc_GHJW_18_MONOMER

792. MNXR21244_i
   10-formyltetrahydrofolate(2-) + N5-hydroxy-L-ornithine <=> N5-formyl-N5-hydroxy-L-ornithine + (6S)-5,6,7,8-tetrahydrofolate  (intracellular)
   Genes: MetaCyc_GHJW_2949_MONOMER

793. MNXR57496_i, EC 1.11.1.11
   H(+) + ascorbate + L-dehydroascorbate <=> 2 Ascorbate radical  (intracellular)

794. MNXR56782_i, EC 1.11.1.11
   2 H2O + 2 Ascorbate radical <=> 2 H(+) + 2 ascorbate + hydrogen peroxide  (intracellular)

795. MNXR22154_i, EC 1.11.1.11
   H(+) + 2 ascorbate + hydrogen peroxide <=> ascorbate + 2 H2O + L-dehydroascorbate  (intracellular)

796. MNXR22392_i
   H(+) + H2O + L-dehydroascorbate <=> dehydroascorbate (bicyclic form)  (intracellular)

797. MNXR22391_i
   H(+) + 2,3-diketogulonate <=> dehydroascorbate (bicyclic form)  (intracellular)

798. MNXR22393_i
   3 H(+) + L-threonate + oxalate(2-) <=> hydrogen peroxide + dehydroascorbate (bicyclic form)  (intracellular)

799. MNXR22397_i
   3 H(+) + cyclic-2,3-O-oxalyl-L-threonate <=> dehydroascorbate (bicyclic form)  (intracellular)

800. MNXR23192_i
   H(+) + HSO(3)(-) <=> HSO(3)(-)  (intracellular)

801. MNXR63944_i, EC 2.8.1.-
   H(+) + thioredoxin disulfide + HSO(3)(-) + hydrogen sulfide <=> thioredoxin + trioxidosulfanidosulfate(1-)  (intracellular)
   Genes: MetaCyc_GHJW_589_MONOMER or MetaCyc_GHJW_2606_MONOMER

802. MNXR63596_i, EC 1.8.4.11
   thioredoxin + a protein-L-methionine-(S)-S-oxide <=> thioredoxin disulfide + H2O + L-methionine zwitterion  (intracellular)
   Genes: MetaCyc_GHJW_5497_MONOMER

803. MNXR61474_i, EC 1.8.4.12
   thioredoxin + a protein-L-methionine-(R)-S-oxide <=> thioredoxin disulfide + H2O + L-methionine zwitterion  (intracellular)
   Genes: MetaCyc_GHJW_2270_MONOMER or MetaCyc_GHJW_5497_MONOMER

804. MNXR2930_i, EC 2.1.1.10
   H(+) + 2 L-methionine zwitterion <=> S-methyl-L-methionine zwitterion + homocysteine zwitterion  (intracellular)
   Genes: MetaCyc_GHJW_3439_MONOMER

805. MNXR61744_i, EC 3.4.11.18
   H2O + a protein with N-terminal methionine <=> L-methionine zwitterion + a peptide  (intracellular)
   Genes: MetaCyc_GHJW_1395_MONOMER or MetaCyc_GHJW_2369_MONOMER

806. MNXR61783_i, EC 3.4.21.83, 3.4.24.16, 3.4.24.70
   oligopeptide <=> a peptide  (intracellular)
   Genes: MetaCyc_GHJW_68_MONOMER or MetaCyc_GHJW_3927_MONOMER or MetaCyc_GHJW_353_MONOMER or MetaCyc_GHJW_766_MONOMER or MetaCyc_GHJW_770_MONOMER or MetaCyc_GHJW_1079_MONOMER or MetaCyc_GHJW_2211_MONOMER or MetaCyc_GHJW_2422_MONOMER or MetaCyc_GHJW_2807_MONOMER or MetaCyc_GHJW_2808_MONOMER or MetaCyc_GHJW_3064_MONOMER or MetaCyc_GHJW_3538_MONOMER or MetaCyc_GHJW_3902_MONOMER or MetaCyc_GHJW_4779_MONOMER or MetaCyc_GHJW_5416_MONOMER or MetaCyc_GHJW_5417_MONOMER or MetaCyc_GHJW_5526_MONOMER

807. MNXR61786_i, EC 3.4.21.89
   H2O + a peptide with a leader sequence <=> a leader sequence + a peptide  (intracellular)
   Genes: MetaCyc_GHJW_3928_MONOMER or MetaCyc_GHJW_4634_MONOMER

808. MNXR61807_i, EC 3.4.24.-, 3.4.24.55, 3.4.24.76, 3.4.24.77
   H2O + protein polypeptide chain <=> a peptide  (intracellular)
   Genes: MetaCyc_GHJW_353_MONOMER or MetaCyc_GHJW_766_MONOMER or MetaCyc_GHJW_770_MONOMER or MetaCyc_GHJW_1079_MONOMER or MetaCyc_GHJW_2211_MONOMER or MetaCyc_GHJW_2422_MONOMER or MetaCyc_GHJW_2807_MONOMER or MetaCyc_GHJW_2808_MONOMER or MetaCyc_GHJW_3064_MONOMER or MetaCyc_GHJW_3538_MONOMER or MetaCyc_GHJW_3902_MONOMER or MetaCyc_GHJW_4779_MONOMER or MetaCyc_GHJW_5416_MONOMER or MetaCyc_GHJW_5417_MONOMER or MetaCyc_GHJW_5526_MONOMER

809. 2'-Deoxyribonucleoside diphosphate:oxidized-thioredoxin 2'-oxidoreductase (MNXR7457_i), EC 1.17.4.1
   thioredoxin + ribonucleoside diphosphate <=> thioredoxin disulfide + H2O + 2'-deoxyribonucleoside diphosphate  (intracellular)
   Genes: MetaCyc_GHJW_4215_MONOMER or MetaCyc_GHJW_4216_MONOMER

810. MNXR64198_i
   thioredoxin <=> thioredoxin disulfide + 2 e(-)  (intracellular)

811. MNXR55552_i, EC 2.7.6.5
   H(+) + guanosine 3',5'-bis(diphosphate) + AMP <=> ATP + GDP(2-)  (intracellular)
   Genes: MetaCyc_GHJW_4435_MONOMER

812. RXN-14063
   adenosylcobinamide + GTP <=> adenosylcobinamide phosphate(1-) + GDP(2-) + H(+)  (intracellular)
   Genes: MetaCyc_GHJW_4083_MONOMER

813. MNXR61609_i, EC 2.7.1.156
   H(+) + a purine diphosphate + adenosylcobinamide phosphate(1-) <=> a purine triphosphate + adenosylcobinamide  (intracellular)
   Genes: MetaCyc_GHJW_4083_MONOMER

814. MNXR63988_i, EC 1.17.4.-
   H2O + dGDP + an oxidized NrdH glutaredoxin-like protein <=> GDP(2-) + a reduced NrdH glutaredoxin-like protein  (intracellular)

815. MNXR62119_i, EC 1.17.4.-
   CDP + an oxidized NrdH glutaredoxin-like protein <=> H2O + dCDP + a reduced NrdH glutaredoxin-like protein  (intracellular)

816. MNXR63986_i, EC 1.17.4.-
   UDP + a reduced NrdH glutaredoxin-like protein <=> H2O + dUDP + an oxidized NrdH glutaredoxin-like protein  (intracellular)

817. MNXR63987_i, EC 1.17.4.-
   H2O + dADP + an oxidized NrdH glutaredoxin-like protein <=> ADP + a reduced NrdH glutaredoxin-like protein  (intracellular)

818. Itaconate:CoA ligase (GDP-forming) (MNXR55661_i), EC 6.2.1.4
   H(+) + CoA + itaconate(2-) + GTP <=> itaconyl-CoA(5-) + GDP(2-) + phosphate  (intracellular)
   Genes: MetaCyc_GHJW_3787_MONOMER or MetaCyc_GHJW_3788_MONOMER

819. MNXR24137_i, EC 3.2.2.27
   uracil + an AP(apurinic or apyrimidinic) site created by glycosylic bond cleavage <=> a DNA with uracil  (intracellular)
   Genes: MetaCyc_GHJW_4652_MONOMER

820. MNXR24028_i, EC 1.20.4.1
   H2O + arsenite(1-) + an oxidized glutaredoxin <=> a reduced glutaredoxin + arsenate(2-)  (intracellular)
   Genes: MetaCyc_GHJW_1336_MONOMER or MetaCyc_GHJW_4418_MONOMER

821. MNXR1047_i, EC 1.11.1.6
   2 H2O + acetaldehyde <=> hydrogen peroxide + ethanol  (intracellular)
   Genes: MetaCyc_GHJW_705_MONOMER or MetaCyc_GHJW_5070_MONOMER

822. MNXR23435_i, EC 3.1.3.1
   ethanol + phosphate <=> ethyl phosphate(2-) + H2O  (intracellular)
   Genes: MetaCyc_GHJW_1791_MONOMER

823. MNXR22911_i, EC 4.2.1.119
   H2O + a trans-2-enoyl-CoA <=> a (3R)-3-hydroxyacyl-CoA  (intracellular)
   Genes: MetaCyc_GHJW_1461_MONOMER or MetaCyc_GHJW_1652_MONOMER or MetaCyc_GHJW_1785_MONOMER or MetaCyc_GHJW_2255_MONOMER or MetaCyc_GHJW_2345_MONOMER or MetaCyc_GHJW_3549_MONOMER or MetaCyc_GHJW_3630_MONOMER or MetaCyc_GHJW_3746_MONOMER or MetaCyc_GHJW_4354_MONOMER or MetaCyc_GHJW_4657_MONOMER or MetaCyc_GHJW_4658_MONOMER or MetaCyc_GHJW_4773_MONOMER or MetaCyc_GHJW_5259_MONOMER or MetaCyc_GHJW_5457_MONOMER

824. MNXR22956_i, EC 4.2.1.17
   a cis-2-enoyl-CoA + H2O <=> a (3R)-3-hydroxyacyl-CoA  (intracellular)
   Genes: MetaCyc_GHJW_1461_MONOMER or MetaCyc_GHJW_1652_MONOMER or MetaCyc_GHJW_2255_MONOMER or MetaCyc_GHJW_2345_MONOMER or MetaCyc_GHJW_3549_MONOMER or MetaCyc_GHJW_3630_MONOMER or MetaCyc_GHJW_3746_MONOMER or MetaCyc_GHJW_4354_MONOMER or MetaCyc_GHJW_4657_MONOMER or MetaCyc_GHJW_4658_MONOMER or MetaCyc_GHJW_4773_MONOMER or MetaCyc_GHJW_5457_MONOMER